317018.4 (emmamglass/ProbioticsAndWomensHealth): Valine, leucine and isoleucine degradation
Organism: Nesterenkonia sandarakina
20 reactions and 26 genes.
The model file names no subsystems; reactions are grouped by the subsystem or pathway that their identifiers have in BiGG, VMH, KEGG or MetaCyc, so a group may be only a fragment of its pathway.
Identifiers like dex:HWD60_13890 are KEGG genes, often of other species, which seem to stand in for this genome's matching genes.

reaction | equation | compartment | EC | gene rule | PMID
rxn02949_c: (S)-3-Hydroxyisobutyryl-CoA hydro-lyase | Methacrylyl-CoA + H2O ⇌ (S)-3-Hydroxyisobutyryl-CoA | cytosol | 4.2.1.17 | dex:HWD60_13890 or ari:UM93_11460 or mick:B1A86_00001210 or bbw:BDW_06800 | -
rxn37861_c: Unsaturated Acyl-Coa Hydratase | 2-methyl-3-hydroxy-butyryl-CoA ⇌ Tiglyl-CoA + H2O | cytosol | 4.2.1.17 | dex:HWD60_13890 or ari:UM93_11460 or mick:B1A86_00001210 or bbw:BDW_06800 | -
rxn27956_c: Isovaleryl-Coa Dehydrogenase | Isovaleryl-CoA + FAD ⇌ FADH2 + Dimethylacryloyl-CoA | cytosol | 1.3.8.4, 1.3.99.10, 1.3.99.3 | psea:WY02_02805 or flh:EJ997_05905 or fsl:EJO69_04790 or krs:EQG70_16500 or boz:DBV39_08730 or pbm:CL52_00325 | -
rxn35541_c: Enoyl-Coa Hydratase, 3-Hydroxyisovaleryl-Coa Forming | Dimethylacryloyl-CoA + H2O ⇌ 3-Hydroxyisovaleryl-CoA | cytosol | 4.2.1.17 | dex:HWD60_13890 or ari:UM93_11460 or mick:B1A86_00001210 or bbw:BDW_06800 | -
rxn35544_c: 3-Hydroxy-2-methylpropanoate:NAD+ oxidoreductase | (2R)-3-hydroxy-2-methylpropanoate + NAD ⇌ (2S)-2-methyl-3-oxopropanoate + NADH + H+ | cytosol | 1.1.1.31, 1.1.1.35 | paus:NCTC13651_02154 or psul:AU252_07805 or bbw:BDW_06800 | -
rxn35548_c: Methylmalonate-Semialdehyde Dehydrogenase (Acylating) | NAD + CoA + (2S)-2-methyl-3-oxopropanoate ⇌ NADH + CO2 + Propionyl-CoA | cytosol | 1.2.1.27 | krh:KRH_16540 | -
rxn33120_c: Acetyl-Coa C-Acyltransferase | 2-Methylacetoacetyl-CoA + CoA ⇌ Acetyl-CoA + Propionyl-CoA | cytosol | 2.3.1.16, 2.3.1.9 | acry:AC20117_01625 or cef:CE0673 | -
rxn20619_c: Propionyl-Coa Carboxylase | ATP + Propionyl-CoA + H2CO3 → D-methylmalonyl-CoA + ADP + Phosphate + H+ | cytosol | 6.4.1.3 | arw:MB46_02885 or kfv:AS188_07980 or glu:F0M17_03340 | -
rxn38055_c: Valine Transaminase | 2-Oxoglutarate + L-Valine ⇌ L-Glutamate + 3-Methyl-2-oxobutanoate | cytosol | 2.6.1.42, 2.6.1.6 | cig:E7741_09565 | -
rxn38053_c: Isoleucine Transaminase | L-Isoleucine + 2-Oxoglutarate ⇌ L-Glutamate + 3MOP | cytosol | 2.6.1.42 | cig:E7741_09565 | -
rxn38054_c: BRANCHED-CHAINAMINOTRANSFERLEU-RXN | L-Leucine + 2-Oxoglutarate ⇌ L-Glutamate + 4MOP | cytosol | 2.6.1.42, 2.6.1.6, 2.6.1.67 | cig:E7741_09565 | -
rxn02926_c: L-3-Amino-isobutanoate:2-oxoglutarate aminotransferase | L-3-Amino-isobutyrate + 2-Oxoglutarate ⇌ L-Glutamate + 3-Oxo-2-methylpropanoate | cytosol | 2.6.1.22 | arr:ARUE_c32180 | -
rxn32720_c: (S)-Methylmalonate semialdehyde:NAD+ oxidoreductase | 3-Oxo-2-methylpropanoate + H2O + NAD ⇌ NADH + 2 H+ + Methylmalonate | cytosol | 1.2.1.3 | nda:Ndas_1930 or sld:T261_0279 or bme:BMEII0141 | -
rxn35554_c: 3-methyl-2-oxobutanoate dehydrogenase, 4-Methyl-2-oxopentanoate transforming | 4MOP + TPP + H+ ⇌ 3-Methyl-1-hydroxybutyl-TPP + CO2 | cytosol | 1.2.4.4 | stq:Spith_2022 | -
rxn00804_c: L-leucine:NAD+ oxidoreductase(deaminating) | L-Leucine + H2O + NAD ⇌ 4MOP + NADH + NH3 + H+ | cytosol | 1.4.1.9 | ase:ACPL_4325 | -
rxn35553_c: 3-methyl-2-oxobutanoate dehydrogenase, 3-Methyl-2-oxopentanoate transforming | 3MOP + TPP + H+ ⇌ 2-Methyl-1-hydroxybutyl-TPP + CO2 | cytosol | 1.2.4.4 | stq:Spith_2022 | -
rxn35549_c: 3-methyl-2-oxobutanoate dehydrogenase | TPP + H+ + 3-Methyl-2-oxobutanoate ⇌ CO2 + 2-Methyl-1-hydroxypropyl-TPP | cytosol | 1.2.4.4 | stq:Spith_2022 | -
rxn35551_c: 3-methyl-2-oxobutanoate dehydrogenase, 2-Methyl-1-hydroxypropyl-ThPP transforming | 2-Methyl-1-hydroxypropyl-TPP + Lipoamide ⇌ TPP + S-(2-Methylpropionyl)-dihydrolipoamide | cytosol | 1.2.4.4 | stq:Spith_2022 | -
rxn01045_c: L-Valine:NAD+ oxidoreductase(deaminating) | H2O + NAD + L-Valine ⇌ NADH + NH3 + H+ + 3-Methyl-2-oxobutanoate | cytosol | 1.4.1.-, 1.4.1.23, 1.4.1.9 | ase:ACPL_4325 | -
rxn35545_c: (2S,3S)-3-hydroxy-2-methylbutanoyl-CoA:NAD+ oxidoreductase | NAD + 2-methyl-3-hydroxy-butyryl-CoA ⇌ NADH + H+ + 2-Methylacetoacetyl-CoA | cytosol | 1.1.1.178, 1.1.1.35 | sure:SporoP32a_04750 or bbw:BDW_06800 | -

Genes: dex:HWD60_13890, ari:UM93_11460, mick:B1A86_00001210, bbw:BDW_06800, psea:WY02_02805, flh:EJ997_05905, fsl:EJO69_04790, krs:EQG70_16500, boz:DBV39_08730, pbm:CL52_00325, acry:AC20117_01625, cef:CE0673, paus:NCTC13651_02154, psul:AU252_07805, arw:MB46_02885, kfv:AS188_07980, glu:F0M17_03340, stq:Spith_2022, cig:E7741_09565, nda:Ndas_1930, sld:T261_0279, bme:BMEII0141, krh:KRH_16540, arr:ARUE_c32180, sure:SporoP32a_04750, ase:ACPL_4325